AGORA 1.03 Lactobacillus curvatus CRL 705: Pentose phosphate pathway
Organism: Lactobacillus curvatus CRL 705
19 reactions and 18 genes.

- ATP + 2-deoxy-D-ribose => 2-deoxy-D-ribose 5-phosphate(2-) + ADP + proton in the cytosol. Deoxyribokinase (EC 2.7.1.15), encoded by g.23895.CDS.1465.
- 2-Dehydro-3-deoxy-D-gluconate 6-phosphate <=> Glyceraldehyde 3-phosphate + pyruvate in the cytosol. 2-dehydro-3-deoxy-D-gluconate-6-phosphate, encoded by g.23895.CDS.1765 and g.23895.CDS.1765.
- Glyceraldehyde 3-phosphate + Sedoheptulose 7-phosphate <=> D-Erythrose 4-phosphate + D-Fructose 6-phosphate in the cytosol. Transaldolase (EC 2.2.1.2), no gene assigned.
- Sedoheptulose 1,7-bisphosphate <=> Dihydroxyacetone phosphate + D-Erythrose 4-phosphate in the cytosol. Sedoheptulose 1,7-bisphosphate D-glyceraldehyde-3-phosphate-lyase (EC 4.1.2, 4.1.2.13), encoded by g.23895.CDS.988.
- beta-D-glucose 6-phosphate + Nicotinamide adenine dinucleotide phosphate <=> 6-phospho-D-glucono-1,5-lactone + proton + Nicotinamide adenine dinucleotide phosphate - reduced in the cytosol. beta-D-Glucose-6-phosphateNADP+ 1-oxoreductase (EC 1.1.1.363, 1.1.1.49), encoded by g.23895.CDS.691.
- D-Glucose 6-phosphate + Nicotinamide adenine dinucleotide phosphate <=> 6-phospho-D-glucono-1,5-lactone + proton + Nicotinamide adenine dinucleotide phosphate - reduced in the cytosol. Glucose 6-Phosphate Dehydrogenase (EC 1.1.1.363, 1.1.1.49), encoded by g.23895.CDS.691.
- 6-phospho-D-glucono-1,5-lactone + Water => 6-Phospho-D-gluconate + proton in the cytosol. 6-Phosphogluconolactonase (EC 3.1.1.31), encoded by g.23895.CDS.1729.
- 6-Phospho-D-gluconate + Nicotinamide adenine dinucleotide phosphate => carbon dioxide + Nicotinamide adenine dinucleotide phosphate - reduced + D-ribulose 5-phosphate(2-) in the cytosol. Phosphogluconate Dehydrogenase (EC 1.1.1.351, 1.1.1.44), encoded by g.23895.CDS.701 or g.23895.CDS.38.
- D-ribulose 5-phosphate(2-) <=> D-xylulose 5-phosphate(2-) in the cytosol. Ribulose 5-Phosphate 3-Epimerase (EC 5.1.3.1), encoded by g.23895.CDS.69 or g.23895.CDS.832.
- hydrogenphosphate + D-xylulose 5-phosphate(2-) => Acetyl phosphate + Glyceraldehyde 3-phosphate + Water in the cytosol. D-Xylulose 5-phosphate D-glyceraldehyde-3-phosphate-lyase, encoded by g.23895.CDS.704.
- alpha-D-Ribose 5-phosphate <=> D-ribulose 5-phosphate(2-) in the cytosol. Ribose-5-Phosphate Isomerase (EC 5.3.1.6), encoded by g.23895.CDS.757.
- 6-Phospho-D-gluconate + Nicotinamide adenine dinucleotide => carbon dioxide + Nicotinamide adenine dinucleotide - reduced + D-ribulose 5-phosphate(2-) in the cytosol. phosphogluconate dehydrogenase, NAD-dependent, encoded by g.23895.CDS.701 or g.23895.CDS.38.
- D-gluconate => 2-Dehydro-3-deoxy-D-gluconate + Water in the cytosol. Gluconate dehydratase, encoded by g.23895.CDS.1323.
- ATP + D-gluconate => 6-Phospho-D-gluconate + ADP + proton in the cytosol. gluconokinase (EC 2.7.1.12), encoded by g.23895.CDS.298 or g.23895.CDS.298.
- ATP + Sedoheptulose 7-phosphate => ADP + proton + Sedoheptulose 1,7-bisphosphate in the cytosol. ATPSedoheptulose 7-phosphate 1-phosphotransferase (EC 2.7.1, 2.7.1.11), encoded by g.23895.CDS.312 or g.23895.CDS.1519.
- alpha-D-Ribose 1-phosphate <=> alpha-D-Ribose 5-phosphate in the cytosol. Phosphopentomutase (EC 5.4.2, 5.4.2.2, 5.4.2.7), encoded by g.23895.CDS.415.
- ATP + alpha-D-Ribose 5-phosphate <=> AMP + proton + 5-Phospho-alpha-D-ribose 1-diphosphate in the cytosol. Phosphoribosylpyrophosphate Synthetase (EC 2.7.6.1), encoded by g.23895.CDS.447.
- ATP + D-ribose => ADP + proton + alpha-D-Ribose 5-phosphate in the cytosol. Ribokinase (EC 2.7.1.15), encoded by g.23895.CDS.1465.
- ATP + D-ribulose => ADP + proton + D-ribulose 5-phosphate(2-) in the cytosol. D-Ribulokinase, encoded by g.23895.CDS.985.

Genes: g.23895.CDS.1465, g.23895.CDS.1765, g.23895.CDS.988, g.23895.CDS.691, g.23895.CDS.1323, g.23895.CDS.701, g.23895.CDS.38, g.23895.CDS.298, g.23895.CDS.312, g.23895.CDS.1519, g.23895.CDS.1729, g.23895.CDS.415, g.23895.CDS.447, g.23895.CDS.985, g.23895.CDS.69, g.23895.CDS.832, g.23895.CDS.757, g.23895.CDS.704